Transport, Inner Membrane in an organism or community that the file does not name (part 1 of 3)
Subsystem of P1_G12 (Mvgnu/glyclact), a genome-scale metabolic model of an organism or community that the file does not name. It holds 386 reactions and 327 genes.
The model file names no subsystems; reactions are grouped by the subsystem or pathway that their identifiers have in BiGG, VMH, KEGG or MetaCyc, so a group may be only a fragment of its pathway.

- 1,2-Diacyl-sn-glycerol (ditetradecanoyl, n-C14:0) [periplasm] → 1,2-Diacyl-sn-glycerol (ditetradecanoyl, n-C14:0) [cytosol]. 1,2 diacylglycerol transport via flipping (periplasm to cytoplasm, n-C14:0), no gene assigned.
- 1,2-Diacyl-sn-glycerol (dihexadecanoyl, n-C16:0) [periplasm] → 1,2-Diacyl-sn-glycerol (dihexadecanoyl, n-C16:0) [cytosol]. 1,2 diacylglycerol transport via flipping (periplasm to cytoplasm, n-C16:0), no gene assigned.
- 1,2-Diacyl-sn-glycerol (dioctadecanoyl, n-C18:0) [periplasm] → 1,2-Diacyl-sn-glycerol (dioctadecanoyl, n-C18:0) [cytosol]. 1,2 diacylglycerol transport via flipping (periplasm to cytoplasm, n-C18:0), no gene assigned.
- 1,2-Diacyl-sn-glycerol (dioctadec-11-enoyl, n-C18:1) [periplasm] → 1,2-Diacyl-sn-glycerol (dioctadec-11-enoyl, n-C18:1) [cytosol]. 1,2 diacylglycerol transport via flipping (periplasm to cytoplasm, n-C18:1), no gene assigned.
- (R)-Propane-1,2-diol [periplasm] ⇌ (R)-Propane-1,2-diol [cytosol]. (R)-Propane-1,2-diol facilitated transport (periplasm), encoded by KJGGLKMO_01203.
- (S)-Propane-1,2-diol [periplasm] ⇌ (S)-Propane-1,2-diol [cytosol]. (S)-Propane-1,2-diol facilitated transport (periplasm), encoded by KJGGLKMO_01203.
- 1,4-alpha-D-glucan [periplasm] + ATP [cytosol] + H2O [cytosol] → 1,4-alpha-D-glucan [cytosol] + ADP [cytosol] + H+ [cytosol] + Phosphate [cytosol]. 1,4-alpha-D-glucan transport via ABC system (periplasm), encoded by (KJGGLKMO_04059 and KJGGLKMO_04239 and KJGGLKMO_04241) or (KJGGLKMO_04239 and KJGGLKMO_04240 and KJGGLKMO_04241 and KJGGLKMO_04242).
- 2,3-diaminopropionate [periplasm] + H+ [periplasm] → 2,3-diaminopropionate [cytosol] + H+ [cytosol]. 2,3-diaminopropionate transport in via proton symport, no gene assigned.
- 2,5-diketo-D-gluconate [periplasm] + H+ [periplasm] → 2,5-diketo-D-gluconate [cytosol] + H+ [cytosol]. 2 5 diketo D gluconate transport via proton symport  reversible  periplasm, no gene assigned.
- 2-dodecanoyl-sn-glycerol 3-phosphate [periplasm] → 2-dodecanoyl-sn-glycerol 3-phosphate [cytosol]. 2-Acyl-sn-glycero-3-phosphatidate (n-C12:0) transporter via facilitated diffusion (periplasm), encoded by KJGGLKMO_02256.
- 2-tetradec-7-enoyl-sn-glycerol 3-phosphate [periplasm] → 2-tetradec-7-enoyl-sn-glycerol 3-phosphate [cytosol]. 2-Acyl-sn-glycero-3-phosphatidate (n-C14:1) transporter via facilitated diffusion (periplasm), encoded by KJGGLKMO_02256.
- 2-hexadec-9-enoyl-sn-glycerol 3-phosphate [periplasm] → 2-hexadec-9-enoyl-sn-glycerol 3-phosphate [cytosol]. 2-Acyl-sn-glycero-3-phosphatidate (n-C16:1) transporter via facilitated diffusion (periplasm), encoded by KJGGLKMO_02256.
- 2-Acyl-sn-glycero-3-phosphoethanolamine (n-C12:0) [periplasm] → 2-Acyl-sn-glycero-3-phosphoethanolamine (n-C12:0) [cytosol]. 2-Acyl-sn-glycero-3-phosphoethanolamine (n-C12:0) transporter via facilitated diffusion (periplasm), encoded by KJGGLKMO_02256.
- 2-Acyl-sn-glycero-3-phosphoethanolamine (n-C14:0) [periplasm] → 2-Acyl-sn-glycero-3-phosphoethanolamine (n-C14:0) [cytosol]. 2-Acyl-sn-glycero-3-phosphoethanolamine (n-C14:0) transporter via facilitated diffusion (periplasm), encoded by KJGGLKMO_02256.
- 2-Acyl-sn-glycero-3-phosphoethanolamine (n-C14:1) [periplasm] → 2-Acyl-sn-glycero-3-phosphoethanolamine (n-C14:1) [cytosol]. 2-Acyl-sn-glycero-3-phosphoethanolamine (n-C14:1) transporter via facilitated diffusion (periplasm), encoded by KJGGLKMO_02256.
- 2-Acyl-sn-glycero-3-phosphoethanolamine (n-C16:0) [periplasm] → 2-Acyl-sn-glycero-3-phosphoethanolamine (n-C16:0) [cytosol]. 2-Acyl-sn-glycero-3-phosphoethanolamine (n-C16:0) transporter via facilitated diffusion (periplasm), encoded by KJGGLKMO_02256.
- 2-Acyl-sn-glycero-3-phosphoethanolamine (n-C16:1) [periplasm] → 2-Acyl-sn-glycero-3-phosphoethanolamine (n-C16:1) [cytosol]. 2-Acyl-sn-glycero-3-phosphoethanolamine (n-C16:1) transporter via facilitated diffusion (periplasm), encoded by KJGGLKMO_02256.
- 2-Acyl-sn-glycero-3-phosphoethanolamine (n-C18:0) [periplasm] → 2-Acyl-sn-glycero-3-phosphoethanolamine (n-C18:0) [cytosol]. 2-Acyl-sn-glycero-3-phosphoethanolamine (n-C18:0) transporter via facilitated diffusion (periplasm), encoded by KJGGLKMO_02256.
- 2-Acyl-sn-glycero-3-phosphoethanolamine (n-C18:1) [periplasm] → 2-Acyl-sn-glycero-3-phosphoethanolamine (n-C18:1) [cytosol]. 2-Acyl-sn-glycero-3-phosphoethanolamine (n-C18:1) transporter via facilitated diffusion (periplasm), encoded by KJGGLKMO_02256.
- 2-Acyl-sn-glycero-3-phosphoglycerol (n-C12:0) [periplasm] → 2-Acyl-sn-glycero-3-phosphoglycerol (n-C12:0) [cytosol]. 2-Acyl-sn-glycero-3-phosphoglycerol (n-C12:0) transporter via facilitated diffusion (periplasm), encoded by KJGGLKMO_02256.
- 2-Acyl-sn-glycero-3-phosphoglycerol (n-C14:0) [periplasm] → 2-Acyl-sn-glycero-3-phosphoglycerol (n-C14:0) [cytosol]. 2-Acyl-sn-glycero-3-phosphoglycerol (n-C14:0) transporter via facilitated diffusion (periplasm), encoded by KJGGLKMO_02256.
- 2-Acyl-sn-glycero-3-phosphoglycerol (n-C14:1) [periplasm] → 2-Acyl-sn-glycero-3-phosphoglycerol (n-C14:1) [cytosol]. 2-Acyl-sn-glycero-3-phosphoglycerol (n-C14:1) transporter via facilitated diffusion (periplasm), encoded by KJGGLKMO_02256.
- 2-Acyl-sn-glycero-3-phosphoglycerol (n-C16:0) [periplasm] → 2-Acyl-sn-glycero-3-phosphoglycerol (n-C16:0) [cytosol]. 2-Acyl-sn-glycero-3-phosphoglycerol (n-C16:0) transporter via facilitated diffusion (periplasm), encoded by KJGGLKMO_02256.
- 2-Acyl-sn-glycero-3-phosphoglycerol (n-C16:1) [periplasm] → 2-Acyl-sn-glycero-3-phosphoglycerol (n-C16:1) [cytosol]. 2-Acyl-sn-glycero-3-phosphoglycerol (n-C16:1) transporter via facilitated diffusion (periplasm), encoded by KJGGLKMO_02256.
- 2-Acyl-sn-glycero-3-phosphoglycerol (n-C18:0) [periplasm] → 2-Acyl-sn-glycero-3-phosphoglycerol (n-C18:0) [cytosol]. 2-Acyl-sn-glycero-3-phosphoglycerol (n-C18:0) transporter via facilitated diffusion (periplasm), encoded by KJGGLKMO_02256.
- 2-Acyl-sn-glycero-3-phosphoglycerol (n-C18:1) [periplasm] → 2-Acyl-sn-glycero-3-phosphoglycerol (n-C18:1) [cytosol]. 2-Acyl-sn-glycero-3-phosphoglycerol (n-C18:1) transporter via facilitated diffusion (periplasm), encoded by KJGGLKMO_02256.
- 2-Dehydro-D-gluconate [periplasm] + H+ [periplasm] → 2-Dehydro-D-gluconate [cytosol] + H+ [cytosol]. 2 ketogluconate transporter, encoded by KJGGLKMO_02777.
- 2-Oxobutanoate [periplasm] + H+ [periplasm] → 2-Oxobutanoate [cytosol] + H+ [cytosol]. 2-oxobutanoate transport out via proton symport (periplasm), no gene assigned.
- D-Glycerate 2-phosphate [periplasm] + Phosphate [cytosol] → D-Glycerate 2-phosphate [cytosol] + Phosphate [periplasm]. D Glycerate 2 phosphate phosphate antiporter periplasm, encoded by KJGGLKMO_01597.
- 3-Phospho-D-glycerate [periplasm] + Phosphate [cytosol] → 3-Phospho-D-glycerate [cytosol] + Phosphate [periplasm]. 3 Phospho D glycerate phosphate antiporter periplasm, encoded by KJGGLKMO_01597.
- 3,4-Dihydroxybenzoate [periplasm] + H+ [periplasm] → 3,4-Dihydroxybenzoate [cytosol] + H+ [cytosol]. 3,4DHBZ1t LPAREN pp RPAREN, encoded by KJGGLKMO_02726.
- 4-Hydroxyphenylacetate [periplasm] + H+ [periplasm] → 4-Hydroxyphenylacetate [cytosol] + H+ [cytosol]. 4 hydroxyphenylacetate transport in via proton symport periplasm, no gene assigned.
- 4-Hydroxy-L-threonine [periplasm] + H+ [periplasm] → 4-Hydroxy-L-threonine [cytosol] + H+ [cytosol]. 4-hydroxy-L-threonine transport, encoded by KJGGLKMO_02538.
- 5-Dehydro-D-gluconate [periplasm] + H+ [periplasm] → 5-Dehydro-D-gluconate [cytosol] + H+ [cytosol]. 5-Dehydro-D-gluconate transport via proton symport, reversible (periplasm), no gene assigned.
- 5-Methylthio-D-ribose [periplasm] + H+ [periplasm] → 5-Methylthio-D-ribose [cytosol] + H+ [cytosol]. 5-Methylthio-D-ribose transport via proton symport (periplasm), no gene assigned.
- Acetoacetate [periplasm] + H+ [periplasm] → Acetoacetate [cytosol] + H+ [cytosol]. Acetoacetate transport via proton symport  (periplasm), no gene assigned.
- Acetaldehyde [periplasm] ⇌ Acetaldehyde [cytosol]. Acetaldehyde reversible transport (periplasm), spontaneous (no gene).
- N-Acetylneuraminate [periplasm] + H+ [periplasm] → N-Acetylneuraminate [cytosol] + H+ [cytosol]. N-acetylneuraminate proton symport (periplasm), encoded by KJGGLKMO_04149.
- Cis-Aconitate [periplasm] → Cis-Aconitate [cytosol]. Cisaconitate transport periplasm, encoded by KJGGLKMO_04427 and KJGGLKMO_04428 and KJGGLKMO_04429.
- O-Acetyl-L-serine [cytosol] → O-Acetyl-L-serine [periplasm]. O-Acetyl-L-serine export via facilitated transport, encoded by KJGGLKMO_00537 or KJGGLKMO_00653 or KJGGLKMO_01124 or KJGGLKMO_04790.
- Acetate [periplasm] + H+ [periplasm] → Acetate [cytosol] + H+ [cytosol]. Acetate reversible transport via proton symport (periplasm), encoded by KJGGLKMO_03566.
- Acetate [periplasm] + Sodium [periplasm] → Acetate [cytosol] + Sodium [cytosol]. Na+/Acetate symport (periplasm), encoded by KJGGLKMO_04275.
- Adenine [periplasm] + H+ [periplasm] → Adenine [cytosol] + H+ [cytosol]. Adenine transport via proton symport (reversible) (periplasm), encoded by KJGGLKMO_02576 or KJGGLKMO_02682.
- Adenosine [periplasm] + H+ [periplasm] → Adenosine [cytosol] + H+ [cytosol]. Adenosine transport in via proton symport (periplasm), encoded by KJGGLKMO_01617 or KJGGLKMO_02365.
- 2-Aminoethylphosphonate [periplasm] + ATP [cytosol] + H2O [cytosol] → 2-Aminoethylphosphonate [cytosol] + ADP [cytosol] + H+ [cytosol] + Phosphate [cytosol]. AEP transport via ABC system periplasm, encoded by KJGGLKMO_04316 or (KJGGLKMO_01760 and KJGGLKMO_01761 and KJGGLKMO_01762).
- Silver [periplasm] → Silver [cytosol]. Copper transport in via permease  no H, no gene assigned.
- (2R,4S)-2-methyl-2,3,3,4-tetrahydroxytetrahydrofuran [cytosol] → (2R,4S)-2-methyl-2,3,3,4-tetrahydroxytetrahydrofuran [periplasm]. Quorum signal AI-2 exporter, encoded by KJGGLKMO_00495.
- 2-Oxoglutarate [periplasm] + H+ [periplasm] → 2-Oxoglutarate [cytosol] + H+ [cytosol]. 2-oxoglutarate reversible transport via symport (periplasm), encoded by KJGGLKMO_04042.
- D-Alanyl-D-alanine [periplasm] + ATP [cytosol] + H2O [cytosol] → ADP [cytosol] + D-Alanyl-D-alanine [cytosol] + H+ [cytosol] + Phosphate [cytosol]. D-alanyl-D-alanine (DalaDala) transport via ABC system (periplasm), encoded by (KJGGLKMO_00765 and KJGGLKMO_00766 and KJGGLKMO_00768) or (KJGGLKMO_00573 and KJGGLKMO_00574 and KJGGLKMO_00575 and KJGGLKMO_00576) or (KJGGLKMO_00573 and KJGGLKMO_00575 and KJGGLKMO_00576 and KJGGLKMO_00577) or (KJGGLKMO_00765 and KJGGLKMO_00766 and KJGGLKMO_00768 and KJGGLKMO_01849) or (KJGGLKMO_00768 and KJGGLKMO_02790 and KJGGLKMO_02792 and KJGGLKMO_02793) or (KJGGLKMO_00573 and KJGGLKMO_00574 and KJGGLKMO_00575 and KJGGLKMO_00576 and KJGGLKMO_00577) or (KJGGLKMO_02790 and KJGGLKMO_02791 and KJGGLKMO_02792 and KJGGLKMO_02793 and KJGGLKMO_02794).
- Allantoin [periplasm] + H+ [periplasm] → Allantoin [cytosol] + H+ [cytosol]. Allantoin transport in via proton symport (periplasm), encoded by KJGGLKMO_01929.
- D-Allose [periplasm] + ATP [cytosol] + H2O [cytosol] → ADP [cytosol] + D-Allose [cytosol] + H+ [cytosol] + Phosphate [cytosol]. D-allose transport via ABC system (periplasm), encoded by KJGGLKMO_02210.
- L-Asparagine [periplasm] + H+ [periplasm] → L-Asparagine [cytosol] + H+ [cytosol]. L-asparagine reversible transport via proton symport (periplasm), encoded by KJGGLKMO_00625.
- Arsenite [cytosol] + ATP [cytosol] + H2O [cytosol] → ADP [cytosol] + Arsenite [periplasm] + H+ [cytosol] + Phosphate [cytosol]. Arsenite efflux via ATP hydrolysis (periplasm) (EC 3.6.3.16), encoded by KJGGLKMO_00153 or KJGGLKMO_04801.
- Arsenate [periplasm] + H+ [periplasm] → Arsenate [cytosol] + H+ [cytosol]. Arsenate reversible transport via symport (periplasm), no gene assigned.
- L-Aspartate [periplasm] + ATP [cytosol] + H2O [cytosol] → ADP [cytosol] + L-Aspartate [cytosol] + H+ [cytosol] + Phosphate [cytosol]. L-aspartate transport via ABC system (periplasm) (EC 3.6.3.21), encoded by KJGGLKMO_00387 or (KJGGLKMO_02074 and KJGGLKMO_02075 and KJGGLKMO_02076) or (KJGGLKMO_02075 and KJGGLKMO_02076 and KJGGLKMO_02078) or (KJGGLKMO_02074 and KJGGLKMO_02075 and KJGGLKMO_02076 and KJGGLKMO_02078) or (KJGGLKMO_04196 and KJGGLKMO_04197 and KJGGLKMO_04198 and KJGGLKMO_04199).
- L-Aspartate [periplasm] ⇌ L-Aspartate [cytosol]. L-aspartate uptake via facillitated diffusion, encoded by KJGGLKMO_00859.
- L-Aspartate [periplasm] + Succinate [cytosol] ⇌ L-Aspartate [cytosol] + Succinate [periplasm]. Succinate:aspartate antiporter (periplasm), encoded by KJGGLKMO_02050 or KJGGLKMO_03827 or KJGGLKMO_04339.
- Succinate [periplasm] ⇌ Succinate [cytosol]. Succinate transport via diffusion in (periplasm), encoded by KJGGLKMO_00859.
- Citrate [periplasm] + Succinate [cytosol] → Citrate [cytosol] + Succinate [periplasm]. Citrate transport via succinate antiport (periplasm), encoded by KJGGLKMO_02041.
- Citrate [cytosol] + H+ [periplasm] → Citrate [periplasm] + H+ [cytosol]. Citrate transport out via proton antiport (periplasm), no gene assigned.
- Citrate [periplasm] + H+ [periplasm] → Citrate [cytosol] + H+ [cytosol]. Citrate proton symport periplasm, encoded by KJGGLKMO_02991.
- Citrate [periplasm] → Citrate [cytosol]. Citrate transport periplasm, encoded by KJGGLKMO_04427 and KJGGLKMO_04428 and KJGGLKMO_04429.
- 2 H+ [periplasm] + Succinate [periplasm] → 2 H+ [cytosol] + Succinate [cytosol]. Succinate transport via proton symport (2 H) (periplasm), encoded by KJGGLKMO_02801 or KJGGLKMO_03566 or KJGGLKMO_03643.
- Fumarate [periplasm] + Succinate [cytosol] ⇌ Fumarate [cytosol] + Succinate [periplasm]. Succinate:fumarate antiporter (periplasm), encoded by KJGGLKMO_01418 or KJGGLKMO_02050 or KJGGLKMO_03827 or KJGGLKMO_04339.
- Fumarate [periplasm] ⇌ Fumarate [cytosol]. Fumarate transport via diffusion in (periplasm), encoded by KJGGLKMO_00859.
- 3 H+ [periplasm] + Succinate [periplasm] → 3 H+ [cytosol] + Succinate [cytosol]. Succintate transport via proton symport (3 H) (periplasm), encoded by KJGGLKMO_01418 or KJGGLKMO_03827 or KJGGLKMO_04339.
- L-Malate [periplasm] + Succinate [cytosol] ⇌ L-Malate [cytosol] + Succinate [periplasm]. Succinate:malate antiporter (periplasm), encoded by KJGGLKMO_02050 or KJGGLKMO_03827 or KJGGLKMO_04339.
- Succinate [cytosol] + D-tartrate [periplasm] ⇌ Succinate [periplasm] + D-tartrate [cytosol]. Succinate:D-tartrate antiporter (periplasm), encoded by KJGGLKMO_04339.
- Succinate [cytosol] + L-tartrate [periplasm] ⇌ Succinate [periplasm] + L-tartrate [cytosol]. Tartrate/succinate antiporter (periplasm), encoded by KJGGLKMO_02467.
- D-tartrate [periplasm] ⇌ D-tartrate [cytosol]. D Tartrate facilitated transport periplasm, encoded by KJGGLKMO_04517.
- L-Aspartate [periplasm] + 2 H+ [periplasm] → L-Aspartate [cytosol] + 2 H+ [cytosol]. Aspartate transport via proton symport (2 H) (periplasm), encoded by KJGGLKMO_02801.
- L-Aspartate [periplasm] + 3 H+ [periplasm] → L-Aspartate [cytosol] + 3 H+ [cytosol]. L-asparate transport via proton symport (3 H) (periplasm), encoded by KJGGLKMO_01418 or KJGGLKMO_03827 or KJGGLKMO_04339.
- L-Aspartate [periplasm] + H+ [periplasm] → L-Aspartate [cytosol] + H+ [cytosol]. L-aspartate transport in via proton symport (periplasm), encoded by KJGGLKMO_04285.
- Beta-Alanine [periplasm] + H+ [periplasm] → Beta-Alanine [cytosol] + H+ [cytosol]. Beta-alanine transport in via proton symport (periplasm), encoded by KJGGLKMO_03759 or KJGGLKMO_04624.
- (R)-3-Hydroxybutanoate [periplasm] + H+ [periplasm] → (R)-3-Hydroxybutanoate [cytosol] + H+ [cytosol]. Transport of (r)-3-hydroxybutanoate [extraorganism-cytosol](passive), encoded by KJGGLKMO_00583.
- (R)-3-Hydroxybutanoate [periplasm] ⇌ (R)-3-Hydroxybutanoate [cytosol]. R 3 Hydroxy acid transport diffusion C40   periplasm, no gene assigned.
- Biotin [periplasm] + H+ [periplasm] → Biotin [cytosol] + H+ [cytosol]. Biotin transport via proton symport (periplasm), no gene assigned.
- Butanol [periplasm] + H+ [periplasm] → Butanol [cytosol] + H+ [cytosol]. Butanol transport via proton symport (periplasm), no gene assigned.
- ATP [cytosol] + Butanesulfonate [periplasm] + H2O [cytosol] → ADP [cytosol] + Butanesulfonate [cytosol] + H+ [cytosol] + Phosphate [cytosol]. Butanesulfonate transport via ABC system (periplasm), encoded by KJGGLKMO_03287 or (KJGGLKMO_03284 and KJGGLKMO_03287) or (KJGGLKMO_03285 and KJGGLKMO_03287) or (KJGGLKMO_01766 and KJGGLKMO_01767 and KJGGLKMO_01768) or (KJGGLKMO_03284 and KJGGLKMO_03285 and KJGGLKMO_03287).
- Benzyl alcohol [periplasm] + H+ [periplasm] → Benzyl alcohol [cytosol] + H+ [cytosol]. Benzyl alcohol transport in via proton symport (periplasm), no gene assigned.
- Benzaldehyde [periplasm] + H+ [periplasm] → Benzaldehyde [cytosol] + H+ [cytosol]. Benzaldehyde transport in via proton symport (periplasm), no gene assigned.
- Benzoate [periplasm] + H+ [periplasm] → Benzoate [cytosol] + H+ [cytosol]. Benzoate transport in via proton symport (periplasm), encoded by KJGGLKMO_03167.
- ATP [cytosol] + Cys Gly [periplasm] + H2O [cytosol] → ADP [cytosol] + Cys Gly [cytosol] + H+ [cytosol] + Phosphate [cytosol]. L-Cysteinylglycine (Cys-Gly) transport via ABC system (periplasm), encoded by (KJGGLKMO_00765 and KJGGLKMO_00766 and KJGGLKMO_00768) or (KJGGLKMO_00765 and KJGGLKMO_00766 and KJGGLKMO_00768 and KJGGLKMO_01849) or (KJGGLKMO_00768 and KJGGLKMO_02790 and KJGGLKMO_02792 and KJGGLKMO_02793) or (KJGGLKMO_02790 and KJGGLKMO_02791 and KJGGLKMO_02792 and KJGGLKMO_02793 and KJGGLKMO_02794).
- Trans-Cinnamate [cytosol] ⇌ Trans-Cinnamate [periplasm]. Cinnamic acid transport  diffusion  periplasm, no gene assigned.
- Chloramphenicol [periplasm] → Chloramphenicol [cytosol]. Chloramphenicol transport via diffusion  periplasm to cytosol, no gene assigned.
- CO2 [periplasm] ⇌ CO2 [cytosol]. CO2 transporter via diffusion (periplasm), spontaneous (no gene).
- ATP [cytosol] + L-Carnitine [periplasm] + H2O [cytosol] → ADP [cytosol] + L-Carnitine [cytosol] + H+ [cytosol] + Phosphate [cytosol]. L-carnitine transport via ABC system (periplasm), encoded by KJGGLKMO_04452 or (KJGGLKMO_04452 and KJGGLKMO_04453 and KJGGLKMO_04454).
- L-Carnitine [periplasm] + H+ [periplasm] → L-Carnitine [cytosol] + H+ [cytosol]. L-carnitine outward transport (H+ antiport), encoded by KJGGLKMO_03567 or KJGGLKMO_04324.
- L-Carnitine [periplasm] + Gamma-butyrobetaine [cytosol] → L-Carnitine [cytosol] + Gamma-butyrobetaine [periplasm]. Carnitine/butyrobetaine antiporter (periplasm), encoded by KJGGLKMO_03539.
- ATP [cytosol] + Chromate [periplasm] + H2O [cytosol] → ADP [cytosol] + Chromate [cytosol] + H+ [cytosol] + Phosphate [cytosol]. Chromate transport via ABC system (periplasm), encoded by KJGGLKMO_01760.
- Cytosine [periplasm] + H+ [periplasm] → Cytosine [cytosol] + H+ [cytosol]. Cytosine transport in via proton symport (periplasm), encoded by KJGGLKMO_04145.
- ATP [cytosol] + Crotonobetaine [periplasm] + H2O [cytosol] → ADP [cytosol] + Crotonobetaine [cytosol] + H+ [cytosol] + Phosphate [cytosol]. Crotonobetaine transport via ABC system (periplasm), encoded by KJGGLKMO_04452 or (KJGGLKMO_04452 and KJGGLKMO_04453 and KJGGLKMO_04454).
- Crotonobetaine [periplasm] + H+ [periplasm] ⇌ Crotonobetaine [cytosol] + H+ [cytosol]. Cronobetaine outward transport (H+ antiport), encoded by KJGGLKMO_03567 or KJGGLKMO_04324.
- Hydrogen cyanide [periplasm] + H+ [periplasm] → Hydrogen cyanide [cytosol] + H+ [cytosol]. Cyanate transport via proton symport  periplasm, encoded by KJGGLKMO_00178.
- ATP [cytosol] + D-Cysteine [periplasm] + H2O [cytosol] → ADP [cytosol] + D-Cysteine [cytosol] + H+ [cytosol] + Phosphate [cytosol]. D-cysteine uptake via ABC system (periplasm), no gene assigned.
- Cytidine [periplasm] + H+ [periplasm] → Cytidine [cytosol] + H+ [cytosol]. Cytidine transport in via proton symport (periplasm), encoded by KJGGLKMO_01617 or KJGGLKMO_02365.
- Deoxyadenosine [periplasm] + H+ [periplasm] → Deoxyadenosine [cytosol] + H+ [cytosol]. Deoxyadenosine transport in via proton symport (periplasm), encoded by KJGGLKMO_01617 or KJGGLKMO_02365.
- D-Alanine [periplasm] + H+ [periplasm] → D-Alanine [cytosol] + H+ [cytosol]. D-alanine transport in via proton symport (periplasm), encoded by KJGGLKMO_03759 or KJGGLKMO_04624.
- Meso-2,6-Diaminoheptanedioate [periplasm] + ATP [cytosol] + H2O [cytosol] → Meso-2,6-Diaminoheptanedioate [cytosol] + ADP [cytosol] + H+ [cytosol] + Phosphate [cytosol]. M-diaminopimelic acid ABC transport (periplasm), encoded by KJGGLKMO_01092.
- Deoxycytidine [periplasm] + H+ [periplasm] → Deoxycytidine [cytosol] + H+ [cytosol]. Deoxycytidine transport in via proton symport (periplasm), encoded by KJGGLKMO_01617 or KJGGLKMO_02365.
- 2-Dehydro-3-deoxy-D-gluconate [periplasm] + H+ [periplasm] → 2-Dehydro-3-deoxy-D-gluconate [cytosol] + H+ [cytosol]. 2-dehydro-3-deoxy-D-gluconate transport via proton symport, reversible (periplasm), encoded by KJGGLKMO_03448 or KJGGLKMO_04532.
- Deoxyguanosine [periplasm] + H+ [periplasm] → Deoxyguanosine [cytosol] + H+ [cytosol]. Deoxyguanosine transport in via proton symport (periplasm), encoded by KJGGLKMO_02365.
- Dihydroxyacetone [periplasm] ⇌ Dihydroxyacetone [cytosol]. Dihydroxyacetone transport via facilitated diffusion (periplasm), no gene assigned.
- Deoxyinosine [periplasm] + H+ [periplasm] → Deoxyinosine [cytosol] + H+ [cytosol]. Deoxyinosine transport in via proton symport (periplasm), encoded by KJGGLKMO_02365.
- Deoxyribose [periplasm] + H+ [periplasm] → Deoxyribose [cytosol] + H+ [cytosol]. Deoxy D ribose transport via proton symport periplasm, encoded by KJGGLKMO_02621.
- H+ [periplasm] + D-Serine [periplasm] → H+ [cytosol] + D-Serine [cytosol]. D-serine transport in via proton symport (periplasm), encoded by KJGGLKMO_03759 or KJGGLKMO_04624.
- Deoxyuridine [periplasm] + H+ [periplasm] → Deoxyuridine [cytosol] + H+ [cytosol]. Deoxyuridine transport in via proton symport (periplasm), encoded by KJGGLKMO_01617 or KJGGLKMO_02365.
- 1-deoxy-D-xylulose [periplasm] + H+ [periplasm] → 1-deoxy-D-xylulose [cytosol] + H+ [cytosol]. 1-deoxy-d-xyluose transport, no gene assigned.
- H+ [periplasm] + D-Lactate [periplasm] ⇌ H+ [cytosol] + D-Lactate [cytosol]. D-lactate transport via proton symport (periplasm), encoded by KJGGLKMO_02729.
- Ethanolamine [periplasm] + H+ [periplasm] → Ethanolamine [cytosol] + H+ [cytosol]. Ethanolamine transport in via proton symport, encoded by KJGGLKMO_03897.
- ATP [cytosol] + Ethanesulfonate [periplasm] + H2O [cytosol] → ADP [cytosol] + Ethanesulfonate [cytosol] + H+ [cytosol] + Phosphate [cytosol]. Ethanesulfonate transport via ABC system (periplasm), encoded by KJGGLKMO_03287 or (KJGGLKMO_03284 and KJGGLKMO_03287) or (KJGGLKMO_03285 and KJGGLKMO_03287) or (KJGGLKMO_03284 and KJGGLKMO_03285 and KJGGLKMO_03287).
- Ethanol [periplasm] ⇌ Ethanol [cytosol]. Ethanol reversible transport via diffusion (periplasm), spontaneous (no gene).
- D-Fructose 6-phosphate [periplasm] + 2 Phosphate [cytosol] → D-Fructose 6-phosphate [cytosol] + 2 Phosphate [periplasm]. Fructose-6-phosphate transport via phosphate antiport (periplasm), encoded by KJGGLKMO_02626.
- ATP [cytosol] + Coenzyme A [cytosol] + H+ [periplasm] + Isobutyrate [periplasm] → AMP [cytosol] + H+ [cytosol] + Isobutyryl-CoA [cytosol] + Diphosphate [cytosol]. Fatty-acid--CoA ligase (isobutanoate transport via vectoral Co-A coupling), no gene assigned.
- ATP [cytosol] + Butyrate (n-C4:0) [periplasm] + Coenzyme A [cytosol] + H+ [periplasm] → AMP [cytosol] + Butanoyl-CoA [cytosol] + H+ [cytosol] + Diphosphate [cytosol]. Fatty-acid--CoA ligase (butanoate transport via vectoral Co-A coupling), no gene assigned.
- 3-Methylbutanoic acid [periplasm] + ATP [cytosol] + Coenzyme A [cytosol] + H+ [periplasm] → AMP [cytosol] + H+ [cytosol] + Isovaleryl-CoA [cytosol] + Diphosphate [cytosol]. Fatty-acid--CoA ligase (isovalerate transport via vectoral Co-A coupling), no gene assigned.
- ATP [cytosol] + Coenzyme A [cytosol] + H+ [periplasm] + Pentanoate [periplasm] → AMP [cytosol] + H+ [cytosol] + Diphosphate [cytosol] + Pentanoyl-CoA [cytosol]. Fatty-acid--CoA ligase (pentanoate / valerate transport via vectoral Co-A coupling), no gene assigned.
- Flavin adenine dinucleotide oxidized [cytosol] → Flavin adenine dinucleotide oxidized [periplasm]. FAD transporter, periplasm, encoded by KJGGLKMO_00104.
- Formaldehyde [periplasm] ⇌ Formaldehyde [cytosol]. Formaldehyde transport via diffusion (periplasm), spontaneous (no gene).
- Fe2+ [periplasm] + GTP [cytosol] + H2O [cytosol] → Fe2+ [cytosol] + GDP [cytosol] + H+ [cytosol] + Phosphate [cytosol]. Iron (II) transport via ABC system (GTP) (periplasm), encoded by KJGGLKMO_03957.
- Iron (Fe3+) [periplasm] + GTP [cytosol] + H2O [cytosol] → Iron (Fe3+) [cytosol] + GDP [cytosol] + H+ [cytosol] + Phosphate [cytosol]. Iron (III) transport via ABC system (GTP) (periplasm), encoded by KJGGLKMO_03957.
- ATP [cytosol] + Enterochelin [cytosol] + H2O [cytosol] → ADP [cytosol] + Enterochelin [periplasm] + H+ [cytosol] + Phosphate [cytosol]. Enterochelin transport2 via ABC system periplasm, encoded by KJGGLKMO_01731.
- Enterochelin [cytosol] + H+ [periplasm] → Enterochelin [periplasm] + H+ [cytosol]. Enterochelin transport (secretion), encoded by KJGGLKMO_02011.
- FMN C17H19N4O9P [cytosol] → FMN C17H19N4O9P [periplasm]. FMN transporter, periplasm, encoded by KJGGLKMO_00104.
- Formamide [cytosol] ⇌ Formamide [periplasm]. Formamide transport, no gene assigned.
- Fructoselysine [periplasm] + H+ [periplasm] → Fructoselysine [cytosol] + H+ [cytosol]. Fructoselysine transport via proton symport (periplasm), no gene assigned.
- D-Fructuronate [periplasm] + H+ [periplasm] → D-Fructuronate [cytosol] + H+ [cytosol]. D-fructuronate transport via proton symport, reversible (periplasm), encoded by KJGGLKMO_03654.
- L-Fucose [periplasm] + H+ [periplasm] → L-Fucose [cytosol] + H+ [cytosol]. L-fucose transport via proton symport (periplasm), no gene assigned.
- Fumarate [periplasm] + 2 H+ [periplasm] → Fumarate [cytosol] + 2 H+ [cytosol]. Fumarate transport via proton symport (2 H) (periplasm), encoded by KJGGLKMO_02801.
- Fumarate [periplasm] + 3 H+ [periplasm] → Fumarate [cytosol] + 3 H+ [cytosol]. Fumarate transport via proton symport (3 H) (periplasm), encoded by KJGGLKMO_01418 or KJGGLKMO_02050 or KJGGLKMO_03827 or KJGGLKMO_04339.
- ATP [cytosol] + Sn-Glycero-3-phosphocholine [periplasm] + H2O [cytosol] → ADP [cytosol] + Sn-Glycero-3-phosphocholine [cytosol] + H+ [cytosol] + Phosphate [cytosol]. Sn-glycerol-3-phosphocholine transport via ABC system (periplasm), encoded by (KJGGLKMO_00754 and KJGGLKMO_04059) or (KJGGLKMO_02866 and KJGGLKMO_02867 and KJGGLKMO_02868 and KJGGLKMO_02869).
- ATP [cytosol] + Sn-Glycero-3-phosphoethanolamine [periplasm] + H2O [cytosol] → ADP [cytosol] + Sn-Glycero-3-phosphoethanolamine [cytosol] + H+ [cytosol] + Phosphate [cytosol]. Sn-glycerol-3-phosphoethanolamine transport via ABC system (periplasm), encoded by (KJGGLKMO_00754 and KJGGLKMO_04059) or (KJGGLKMO_02866 and KJGGLKMO_02867 and KJGGLKMO_02868 and KJGGLKMO_02869).
- ATP [cytosol] + Glycerophosphoglycerol [periplasm] + H2O [cytosol] → ADP [cytosol] + Glycerophosphoglycerol [cytosol] + H+ [cytosol] + Phosphate [cytosol]. Sn-glycerol-3-phosphoglycerol transport via ABC system (periplasm), encoded by (KJGGLKMO_00754 and KJGGLKMO_04059) or (KJGGLKMO_02866 and KJGGLKMO_02867 and KJGGLKMO_02868 and KJGGLKMO_02869).
- ATP [cytosol] + Sn-Glycero-3-phospho-1-inositol [periplasm] + H2O [cytosol] → ADP [cytosol] + Sn-Glycero-3-phospho-1-inositol [cytosol] + H+ [cytosol] + Phosphate [cytosol]. Sn-glycerol-3-phosphoethanolamine transport via ABC system (periplasm), encoded by (KJGGLKMO_00754 and KJGGLKMO_04059) or (KJGGLKMO_02866 and KJGGLKMO_02867 and KJGGLKMO_02868 and KJGGLKMO_02869).
- ATP [cytosol] + Glycerophosphoserine [periplasm] + H2O [cytosol] → ADP [cytosol] + Glycerophosphoserine [cytosol] + H+ [cytosol] + Phosphate [cytosol]. Sn-glycerol-3-phosphoserine transport via ABC system (periplasm), encoded by (KJGGLKMO_00754 and KJGGLKMO_04059) or (KJGGLKMO_02866 and KJGGLKMO_02867 and KJGGLKMO_02868 and KJGGLKMO_02869).
- D-Glucose 6-phosphate [periplasm] + 2 Phosphate [cytosol] → D-Glucose 6-phosphate [cytosol] + 2 Phosphate [periplasm]. Glucose-6-phosphate transport via phosphate antiport (periplasm), encoded by KJGGLKMO_02626.
- L-Galactonate [periplasm] + H+ [periplasm] → L-Galactonate [cytosol] + H+ [cytosol]. L-galactonate transport via proton symport (periplasm), encoded by KJGGLKMO_03626.
- D-Galactonate [periplasm] + H+ [periplasm] → D-Galactonate [cytosol] + H+ [cytosol]. D-galactonate transport via proton symport (periplasm), no gene assigned.
- D-Galactarate [periplasm] + H+ [periplasm] → D-Galactarate [cytosol] + H+ [cytosol]. D-galactarte transport via proton symport, reversible (periplasm), encoded by KJGGLKMO_02195 or KJGGLKMO_04053 or KJGGLKMO_04401.
- D-Galacturonate [periplasm] + H+ [periplasm] → D-Galacturonate [cytosol] + H+ [cytosol]. D-galacturonate transport via proton symport, reversible (periplasm), encoded by KJGGLKMO_02518 or KJGGLKMO_03167 or (KJGGLKMO_03703 and KJGGLKMO_03704 and KJGGLKMO_03705).
- ATP [cytosol] + D-Galactose [periplasm] + H2O [cytosol] → ADP [cytosol] + D-Galactose [cytosol] + H+ [cytosol] + Phosphate [cytosol]. D-galactose transport via ABC system (periplasm) (EC 3.6.3.17), encoded by (KJGGLKMO_01396 and KJGGLKMO_01398) or (KJGGLKMO_03737 and KJGGLKMO_03738) or (KJGGLKMO_01396 and KJGGLKMO_01397 and KJGGLKMO_01398) or (KJGGLKMO_03736 and KJGGLKMO_03737 and KJGGLKMO_03739) or (KJGGLKMO_03736 and KJGGLKMO_03737 and KJGGLKMO_03738 and KJGGLKMO_03739).